Nitrogen metabolism in Clostridioides difficile BI1
Subsystem of 699034.5 (emmamglass/PATHGENN), a genome-scale metabolic model of Clostridioides difficile BI1. It holds 7 reactions and 18 genes.
The model file names no subsystems; reactions are grouped by the subsystem or pathway that their identifiers have in BiGG, VMH, KEGG or MetaCyc, so a group may be only a fragment of its pathway.
Gene identifiers with a prefix, such as ctc:CTC_01706, appear to be sequence matches in KEGG and can belong to other species.

1. ATP:carbamate phosphotransferase (rxn01016_c), EC 2.7.2.2
   Carbamate + ATP <-> ADP + Carbamoylphosphate  (cytosol)
   Genes: ctc:CTC_01706 or cdf:CD630_35880 or cdc:CD196_3383 or cdc:CD196_3382 or cdf:CD630_35890 or haxi:HAALTHF_04080n

2. ethylnitronate:oxygen 2-oxidoreductase (nitrite-forming) (rxn14250_c), EC 1.13.12.16
   Ethylnitronate + FMNH2 + O2 + H+ <-> H2O + FMN + Acetaldehyde + Nitrite  (cytosol)
   Genes: pdc:CDIF630_02349 or amij:EQM06_11510

3. ammonium-hydroxide:NADP+ oxidoreductase (rxn14028_c), EC 1.7.1.4
   Nitrite + 3 NADH + 4 H+ -> NH4OH + H2O + 3 NAD  (cytosol)
   Genes: ctc:CTC_02521 or fva:FV113G1_06790 or cia:BEN51_09555 or cbj:H04402_01403

4. Ferredoxin--Nitrite Reductase (rxn32447_c), EC 1.7.7.1
   7 H+ + Nitrite + 6 Reducedferredoxin <-> 2 H2O + NH3 + 6 Oxidizedferredoxin  (cytosol)
   Genes: cdf:CD630_24310

5. reduced ferredoxin:dinitrogen oxidoreductase (ATP-hydrolysing) (rxn06874_c), EC 1.18.6.1
   N2 + 16 H2O + 16 ATP + 8 Reducedferredoxin <-> 16 ADP + 16 Phosphate + 2 NH3 + 6 H+ + 8 Oxidizedferredoxin + H2  (cytosol)
   Genes: metf:CFE53_03355 or mzi:HWN40_01995

6. Nitrile aminohydrolase (rxn00388_c), EC 3.5.5.1, 3.5.5.2, 3.5.5.5
   R-CN + 2 H2O <-> Carboxylic acid + NH3  (cytosol)
   Genes: cdc:CD196_2686 or lrs:PX52LOC_04805

7. Hydroxylamine Reductase (Nadh) (rxn27936_c), EC 1.7.1.10, 1.7.99.1
   Hydroxylamine + NADH + 2 H+ -> H2O + NAD + NH3  (cytosol)
   Genes: cdc:CD196_2031